Pentose and glucuronate interconversions in Listeria monocytogenes Finland 1988
Subsystem of AGORA 1.03 Listeria monocytogenes Finland 1988, a genome-scale metabolic model of Listeria monocytogenes Finland 1988. It holds 4 reactions and 8 genes.

- L-arabinitol + NADP+ <=> L-arabinose + H+ + NADPH in the cytosol. L-arabinitol:NADP oxidoreductase, encoded by 393127.9.peg.834.
- H+ + (R)-lactaldehyde + NADPH <=> (R)-propane-1,2-diol + NADP+ in the cytosol. Lacaldehyde reductase (R-propane-1,2-diol forming), NADPH, encoded by 393127.9.peg.1163.
- L-Ribulose 5-phosphate <=> L-Xylulose 5-phosphate in the cytosol. L-ribulose-5-phosphate 3-epimerase, encoded by 393127.9.peg.2630 or 393127.9.peg.2632 or 393127.9.peg.1835 or 393127.9.peg.500 or 393127.9.peg.494.
- ATP + L-xylulose <=> ADP + H+ + L-Xylulose 1-phosphate in the cytosol. Rhamnulokinase, encoded by 393127.9.peg.2811.

Genes: 393127.9.peg.834, 393127.9.peg.1163, 393127.9.peg.2630, 393127.9.peg.2632, 393127.9.peg.1835, 393127.9.peg.500, 393127.9.peg.494, 393127.9.peg.2811